One subsystem of AGORA2 Helicobacter pylori NQ1712, a genome-scale metabolic model of Helicobacter pylori NQ1712, version 2.01: 13 reactions and 12 genes.
Reactions are grouped by the subsystem they have in other AGORA2 strains.

1. 3-Mercaptopyruvate Sulfurtransferase, EC 2.8.1.2
   hydrogen cyanide + 3-mercaptopyruvate -> proton + Pyruvate + thiocyanate  (cytoplasm)
   Genes: HPNQ1712_RS06935 or WP_000376928.1 or WP_001155610.1

2. L-methionine-S-oxide reductase, reversible, EC 1.8.4.13, 1.8.4.14
   L-Methionine Sulfoxide + Reduced thioredoxin <-> Water + L-methionine + Oxidized thioredoxin  (cytoplasm)
   Genes: HPNQ1712_RS06855

3. Methionine Adenosyltransferase, EC 2.5.1.6
   ATP + Water + L-methionine -> S-Adenosyl-L-methionine + hydrogenphosphate + Diphosphate  (cytoplasm)
   Genes: HPNQ1712_RS06720

4. S-adenosyl-L-methionine:S-adenosyl-L-methionine 3-amino-3-carboxypropyltransferase
   3 S-Adenosyl-L-methionine <-> 3 5-Methylthioadenosine + 4 proton + Nicotianamine  (cytoplasm)
   Genes: WP_000603994.1

5. cysteine synthase (Thiosulfate), EC 2.5.1.47
   O-Acetyl-L-serine + Reduced thioredoxin + thiosulfate(2-) <-> Acetate + L-cysteine + proton + Sulfite + Oxidized thioredoxin  (cytoplasm)
   Genes: WP_000603994.1

6. Cysteine Desulfhydrase, EC 4.4.1.1
   L-cysteine + Water -> Hydrogen sulfide + Ammonium + Pyruvate  (cytoplasm)
   Genes: HPNQ1712_RS05650 or WP_001242782.1

7. cysteine synthase, EC 2.5.1.47
   O-Acetyl-L-serine + Hydrogen sulfide -> Acetate + L-cysteine + proton  (cytoplasm)
   Genes: 981213.3.1080_8.peg

8. 3-Mercaptopyruvate:Cyanide Sulfurtransferase, EC 2.8.1.2
   3-mercaptopyruvate + Sulfite -> Pyruvate + thiosulfate(2-)  (cytoplasm)
   Genes: WP_001155610.1 or WP_000376928.1 or HPNQ1712_RS06935

9. S-ribosylhomocysteine cleavage enzyme, EC 4.4.1.21
   S-Ribosyl-L-homocysteine -> 4,5-dihydroxy-2,3-pentanedione + L-homocysteine  (cytoplasm)
   Genes: HPNQ1712_RS05645

10. Cystathionine Beta-Synthase, EC 4.2.1.22
   L-homocysteine + L-serine -> L-cystathionine + Water  (cytoplasm)
   Genes: 981213.3.1080_8.peg

11. Cystathionine G-Lyase, EC 4.4.1.1
   L-cystathionine + Water -> 2-Oxobutanoate + L-cysteine + Ammonium  (cytoplasm)
   Genes: HPNQ1712_RS05650

12. Serine acetyltransferase (EC 2.3.1.30)
   Acetyl-CoA + L-serine -> O-Acetyl-L-serine + Coenzyme A  (cytoplasm)
   Genes: 981213.3.1039_1.peg

13. L-Serine Ammonia-Lyase Ec:4.3.1.17
   L-serine -> Ammonium + Pyruvate  (cytoplasm)
   Genes: HPNQ1712_RS06335 and HPNQ1712_RS06335

Genes: WP_000603994.1, HPNQ1712_RS05650, WP_001242782.1, 981213.3.1080_8.peg, WP_001155610.1, WP_000376928.1, HPNQ1712_RS06935, HPNQ1712_RS06720, HPNQ1712_RS06855, HPNQ1712_RS05645, 981213.3.1039_1.peg, HPNQ1712_RS06335

Subsystem: Methionine and cysteine metabolism